One subsystem of Generated by homology with MetaCyc database (JunGeng/Microbiota-D3), a genome-scale metabolic model of Blautia hansenii DSM 20583: 11 reactions and 16 genes.

reaction | equation | compartment | EC | gene rule | PMID
L-lactate dehydrogenase | (S)-lactate + NAD+ ⇌ NADH + H+ + pyruvate | system | 1.1.1.27 | CGC63_RS06825 [WP_004222075.1] | -
D-lactate dehydrogenase | NADH + H+ + pyruvate → (R)-lactate + NAD+ | system | 1.1.1.28 | CGC63_RS08740 [WP_009246243.1] | -
glucokinase;alpha-D-glucopyranose 6-kinase;ATP:D-glucose 6-phosphotransferase;hexokinase | ATP + D-Glucose → ADP + D-glucose-6-phosphate + H+ | system | 2.7.1.1, 2.7.1.2 | CGC63_RS00220 [WP_003021717.1] or CGC63_RS03370 [WP_004220735.1] | -
phosphohexose isomerase;phosphoglucose isomerase;glucose-6-phosphate isomerase;Glucose-6-phosphate isomerase;glucose 6-phosphate isomerase | D-glucose-6-phosphate ⇌ beta-D-fructofuranose 6-phosphate | system | 5.3.1.9 | CGC63_RS15535 [WP_003019839.1] or CGC63_RS01960 [WP_004221447.1] or CGC63_RS04525 [WP_004223388.1] | -
glyceraldehyde-3-phosphate dehydrogenase;NAD-dependent glyceraldehyde-3-phosphate dehydrogenase;NAD+-dependent glyceraldehyde-3-phosphate dehydrogenase;glyceraldehyde 3-phosphate dehydrogenase | D-glyceraldehyde 3-phosphate + NAD+ + phosphate ⇌ 3-phospho-D-glyceroyl-phosphate + NADH + H+ | system | 1.2.1.12 | gap [WP_039924906.1] | -
phosphoglycerate kinase;3-phosphoglycerate kinase | ATP + 3-phospho-D-glycerate ⇌ ADP + 3-phospho-D-glyceroyl-phosphate | system | 2.7.2.3 | CGC63_RS10510 [WP_003019980.1] | -
fructokinase;ATP:D-fructose 6-phosphotransferase;manno(fructo)kinase | ATP + beta-D-fructofuranose → ADP + beta-D-fructofuranose 6-phosphate + H+ | system | 2.7.1.4 | CGC63_RS15005 [WP_003021924.1] or CGC63_RS02245 [WP_009247200.1] or WP_154965483.1 | -
enolase;phosphoglycerate enolase;phosphopyruvate hydratase | 2-phospho-D-glycerate ⇌ phosphoenolpyruvate + H2O | system | 4.2.1.11 | eno [WP_040351091.1] | -
pyruvate kinase | ADP + phosphoenolpyruvate + H+ → ATP + pyruvate | system | 2.7.1.40 | pyk [WP_009246703.1] | -
ribulose-phosphate 3-epimerase;ribulose phosphate 3-epimerase;pentose-5-phosphate 3-epimerase | D-ribulose 5-phosphate ⇌ D-xylulose 5-phosphate | system | 5.1.3.1 | rpe [WP_003019811.1] | -
phosphate acetyltransferase;phosphotransacetylase | acetyl-CoA + phosphate ⇌ acetyl phosphate + coenzyme A | system | 2.3.1.8 | CGC63_RS02340 [WP_040351028.1] | -

Genes: CGC63_RS06825, CGC63_RS00220, CGC63_RS03370, gap, CGC63_RS15005, CGC63_RS02245, WP_154965483.1, CGC63_RS08740, eno, rpe, CGC63_RS10510, CGC63_RS02340, CGC63_RS15535, CGC63_RS01960, CGC63_RS04525, pyk

Subsystem: heterolactic fermentation